KBase model GCF_001548015.1: Histidine metabolism
Organism: Methylobacterium aquaticum
16 reactions and 21 genes.
The model file names no subsystems; reactions are grouped by the subsystem or pathway that their identifiers have in BiGG, VMH, KEGG or MetaCyc, so a group may be only a fragment of its pathway.

reaction | equation | compartment | EC | gene rule | PMID
5-Amino-2-oxopentanoate:2-oxoglutarate aminotransferase | 2-Oxoglutarate + L-histidinol-phosphate <-> L-Glutamate + imidazole acetol-phosphate | cytosol | 2.6.1.9 | Maq22A_RS26275 | -
N-Formyl-L-glutamate amidohydrolase | H2O + N-Formyl-L-glutamate <-> L-Glutamate + Formate | cytosol | 3.5.1.68 | Maq22A_RS22950 and Maq22A_RS03545 | -
1-(5-phospho-D-ribosyl)-ATP:diphosphate phospho-alpha-D-ribosyl-transferase | ATP + PRPP -> PPi + H+ + Phosphoribosyl-ATP | cytosol | 2.4.2.17 | Maq22A_RS00360 or Maq22A_RS00365 | -
Phosphoribosyl-ATP pyrophosphohydrolase | H2O + Phosphoribosyl-ATP -> PPi + 2 H+ + Phosphoribosyl-AMP | cytosol | 3.6.1.31 | Maq22A_RS13605 and Maq22A_RS27320 | -
1-(5-phospho-D-ribosyl)-AMP 1,6-hydrolase | H2O + Phosphoribosyl-AMP <-> phosphoribosylformiminoaicar-phosphate | cytosol | 3.5.4.19 | Maq22A_RS13605 and Maq22A_RS27320 | -
N-(5'-Phospho-D-ribosylformimino)-5-amino-1- (5''-phospho-D-ribosyl)-4-imidazolecarboxamide ketol-isomerase | H+ + phosphoribosylformiminoaicar-phosphate <-> phosphoribulosylformimino-AICAR-phosphate | cytosol | 5.3.1.16 | Maq22A_RS27305 | -
Imidazole-glycerol-3-phosphate synthase | L-Glutamine + phosphoribulosylformimino-AICAR-phosphate -> L-Glutamate + 2 H+ + D-erythro-imidazol-glycerol-phosphate + AICAR | cytosol | 2.4.2.-, 4.1.3.-, 4.3.2.10 | Maq22A_RS27300 and Maq22A_RS27315 | -
D-erythro-1-(Imidazol-4-yl)glycerol 3-phosphate hydro-lyase | D-erythro-imidazol-glycerol-phosphate -> H2O + imidazole acetol-phosphate | cytosol | 4.2.1.19 | Maq22A_RS27290 | -
L-Histidinol-phosphate phosphohydrolase | H2O + L-histidinol-phosphate -> Phosphate + L-Histidinol | cytosol | 3.1.3.15 | Maq22A_RS10860 | -
L-Histidinol:NAD+ oxidoreductase | NAD + L-Histidinol <-> NADH + H+ + L-Histidinal | cytosol | 1.1.1.23 | Maq22A_RS00400 | -
L-Histidinal:NAD+ oxidoreductase | H2O + NAD + L-Histidinal -> NADH + 2 H+ + L-Histidine | cytosol | 1.1.1.23 | Maq22A_RS00400 | -
L-histidine ammonia-lyase (urocanate-forming) | L-Histidine -> NH3 + Urocanate | cytosol | 4.3.1.3 | Maq22A_RS03540 | -
4,5-Dihydro-4-oxo-5-imidazolepropanoate hydro-lyase | H+ + 4-Imidazolone-5-propanoate <-> H2O + Urocanate | cytosol | 4.2.1.49 | Maq22A_RS24280 | -
4-imidazolone-5-propanoate amidohydrolase | H2O + H+ + 4-Imidazolone-5-propanoate -> N-Formimino-L-glutamate | cytosol | 3.5.2.7 | Maq22A_RS24285 | -
N-Formimino-L-glutamate iminohydrolase | H2O + N-Formimino-L-glutamate <-> NH3 + N-Formyl-L-glutamate | cytosol | 3.5.3.13 | Maq22A_RS24290 | -
Imidazole acetaldehyde:NAD+ oxidoreductase | H2O + NAD + Imidazole acetaldehyde -> NADH + 2 H+ + 4-Imidazoleacetate | cytosol | 1.2.1.3 | Maq22A_RS13775 and Maq22A_RS11115 and Maq22A_RS20100 and Maq22A_RS11190 | -